One subsystem of AGORA2 Helicobacter pylori v225d, a genome-scale metabolic model of Helicobacter pylori v225d, version 2.01: 4 reactions and 2 genes.
Reactions are grouped by the subsystem they have in other AGORA2 strains.

- D-Glucose 1-phosphate + GTP + H+ -> GDP-glucose + Diphosphate in the cytoplasm. GTP:alpha-D-glucose-1-phosphate guanylyltransferase, encoded by HPV225_RS01135.
- dTTP + D-Glucose 1-phosphate + H+ -> dTDP-glucose(2-) + Diphosphate in the cytoplasm. Glucose-1-Phosphate Thymidylyltransferase (EC 2.7.7.24), no gene assigned. MetaNetX MNXR69063.
- dTDP-glucose(2-) -> dTDP-4-dehydro-6-deoxy-alpha-D-glucose(2-) + H2O in the cytoplasm. DTDPglucose 4, 6-Dehydratase (EC 4.2.1.46), no gene assigned. MetaNetX MNXR5009.
- L-glutamate + UDP-4-ketopentose <-> 2-Oxoglutarate + UDP-4-amino-4-deoxy-L-arabinose in the cytoplasm. UDP-4-amino-4-deoxy-L-arabinose--oxoglutarate aminotransferase, encoded by WP_000657241.1.

Genes: HPV225_RS01135, WP_000657241.1

Subsystem: Nucleotide sugar metabolism